L-glutamine degradation I in an organism or community that the file does not name
Subsystem of BC (cumbof/muODE), a genome-scale metabolic model of an organism or community that the file does not name. It holds 4 reactions and 2 genes.

1. L-Glutamine amidohydrolase, EC 3.5.1.38, 3.5.1.1
   H2O + L-Glutamine => L-Glutamate + NH3  (cytosol)
   Genes: CP022412_2_2977

2. L-Asparagine amidohydrolase, EC 3.5.1.38, 3.5.1.1
   H2O + L-Asparagine => NH3 + L-Aspartate  (cytosol)
   Genes: CP022412_2_2977

3. L-Aspartate ammonia-lyase, EC 4.3.1.1
   L-Aspartate => NH3 + Fumarate  (cytosol)
   Genes: CP022412_2_2977 or CP022412_2_377

4. D-Glutamine amidohydrolase, EC 3.5.1.38, 3.5.1.1
   H2O + D-Glutamine => NH3 + D-Glutamate  (cytosol)
   Genes: CP022412_2_2977